Path2Models BMID000000141990: Zeatin biosynthesis
Organism: Rhodococcus erythropolis (strain PR4 / NBRC 100887)
1 reaction and 1 gene.
The model assigns no subsystems; reactions are grouped by the KEGG pathway of their KEGG reaction, so a group may be only a fragment of its pathway. Arrows are two-way because the pipeline did not curate directions.

reaction | equation | compartment | EC | gene rule | PMID
MNXR59223_i: delta2-isopentenyl-diphosphate:tRNA isopentenyltransferase | Dimethylallyl diphosphate + polynucleotide <=> diphosphate(3-) + tRNA containing 6-isopentenyladenosine | intracellular | 2.5.1.75, 2.5.1.8 | RER_27630 | -